Sulfur cycle - Carica papaya (papaya)
KEGG pathway cpap01320
Organism: Carica papaya (papaya) (Eukaryotes > Plants > Eudicots > Papaya family)
Genes are placed on KEGG's reference pathway by orthology. The organism may not use every step.
Class: Pathway map

Sulfur is one of the six most common chemical elements CHNOPS that constitute living organisms. This map shows a biogeochemical cycle of sulfur compounds and how different microorganisms are responsible for chemical transformations under different environments including atmospheric, hydrospheric and lithospheric environments. Details of chemical reactions and responsible enzymes are shown in map00920 for Sulfur metabolism. Here chemical transformations are represented by KEGG modules, including sulfur reduction from elemental sulfur to hydrogen sulfide by sulfur-reducing bacteria and archaea, sulfide oxidation from hydrogen sulfide to elemental sulfur by sulfur-oxidizing phototrophs, sulfur oxidataion from thiosulfate to sulfate by sulfur-oxidizing chemotrophs, dissimilatory sulfate reduction by sulfate-reducing bacteria and archaea, and assimilatory sulfate reduction by both prokaryotes and eukaryotes excluding animals.

Assimilatory sulfate reduction, plants, sulfate => H2S (module M00987, complete in this genome)
(1) Sulfate => Adenylyl sulfate. ATP + Sulfate <=> Diphosphate + Adenylyl sulfate (R00529, EC 2.7.7.4). Catalysed by 3'-phosphoadenosine 5'-phosphosulfate synthase: APS1 (110815868).
(2) Adenylyl sulfate => Sulfite. AMP + Sulfite + Glutathione disulfide <=> Adenylyl sulfate + 2 Glutathione (R05717, EC 1.8.4.9). Catalysed by adenylyl-sulfate reductase (glutathione): 110808072, 110820839, 110820876.
(3) Sulfite => Hydrogen sulfide. Hydrogen sulfide + 6 Oxidized ferredoxin + 3 H2O <=> Sulfite + 6 Reduced ferredoxin + 6 H+ (R00859, EC 1.8.7.1). Catalysed by sulfite reductase (ferredoxin): SIR (110815074).

Further reactions
  Adenylyl sulfate => 3'-Phosphoadenylyl sulfate. ATP + Adenylyl sulfate <=> ADP + 3'-Phosphoadenylyl sulfate (R00509, EC 2.7.1.25). Catalysed by adenylylsulfate kinase: APK (110810423), APK3 (110814961), 110817379, APK4 (110822425); 3'-phosphoadenosine 5'-phosphosulfate synthase: APS1.
  Hydrogen sulfide => L-Cysteine. O-Acetyl-L-serine + Hydrogen sulfide <=> L-Cysteine + Acetate (R00897, EC 2.5.1.47). Catalysed by cysteine synthase: 110809627, 110809634, 110809657, 110820861, 110821207; L-3-cyanoalanine synthase/ cysteine synthase: CYSC1 (110820910).

Modules complete in this genome
  Cysteine biosynthesis, serine => cysteine (M00021)
  Assimilatory sulfate reduction, plants, sulfate => H2S (M00987)
